cochliobolus_maize_leaf_community (niazchebuet/mazie_CH): Reactions with no subsystem (part 46 of 95)
Organism: an organism or community that the file does not name
2349 reactions and 3344 genes.

1285. MR00686[q]
   Decanoyl-Acps + Malonyl-CoA ⇌ 3-Oxo-Dodecanoyl-Acps + CO2 + CoA  (q)
   Genes: GRMZM2G003190 or GRMZM2G012863 or GRMZM2G003190 or GRMZM2G168956 or GRMZM2G003190 or fae2 or GRMZM2G003190 or GRMZM2G111677 or GRMZM2G003190 or GRMZM5G854500 or GRMZM2G003190 or GRMZM2G151476 or GRMZM2G003190 or GRMZM2G152105 or GRMZM2G003190 or GRMZM2G104626 or GRMZM2G003190 or AC233893.1_FGP003 or GRMZM2G003190 or GRMZM2G036411 or GRMZM2G003190 or GRMZM2G060481 or GRMZM2G003190 or GRMZM2G393897 or GRMZM2G003190 or GRMZM2G108894 or GRMZM2G003190 or GRMZM2G072205 or GRMZM2G003190 or GRMZM2G135498 or GRMZM2G003190 or GRMZM2G168304 or GRMZM2G003190 or GRMZM2G160417 or GRMZM2G003190 or GRMZM2G156620 or GRMZM2G003190 or GRMZM2G477683 or GRMZM2G003190 or GRMZM2G007757 or GRMZM2G003190 or GRMZM2G569948 or GRMZM2G003190 or GRMZM5G894016 or GRMZM2G003190 or GRMZM2G003501 or GRMZM2G003190 or GRMZM2G062718 or GRMZM2G003190 or GRMZM2G409312 or GRMZM2G003190 or GRMZM2G022563 or GRMZM2G003190 or GRMZM2G124335 or GRMZM2G003190 or GRMZM2G445602 or GRMZM2G003190 or GRMZM2G164974 or GRMZM2G003190 or GRMZM2G149636 or GRMZM2G003190 or GRMZM2G003138 or GRMZM2G003190 or GRMZM2G063024 or GRMZM2G003190 or GRMZM2G380650 or GRMZM2G003190 or GRMZM2G167438 or GRMZM2G012863 or GRMZM2G168956 or GRMZM2G012863 or fae2 or GRMZM2G012863 or GRMZM2G111677 or GRMZM2G012863 or GRMZM5G854500 or GRMZM2G012863 or GRMZM2G151476 or GRMZM2G012863 or GRMZM2G152105 or GRMZM2G012863 or GRMZM2G104626 or GRMZM2G012863 or AC233893.1_FGP003 or GRMZM2G012863 or GRMZM2G036411 or GRMZM2G012863 or GRMZM2G060481 or GRMZM2G012863 or GRMZM2G393897 or GRMZM2G012863 or GRMZM2G108894 or GRMZM2G012863 or GRMZM2G072205 or GRMZM2G012863 or GRMZM2G135498 or GRMZM2G012863 or GRMZM2G168304 or GRMZM2G012863 or GRMZM2G160417 or GRMZM2G012863 or GRMZM2G156620 or GRMZM2G012863 or GRMZM2G477683 or GRMZM2G012863 or GRMZM2G007757 or GRMZM2G012863 or GRMZM2G569948 or GRMZM2G012863 or GRMZM5G894016 or GRMZM2G012863 or GRMZM2G003501 or GRMZM2G012863 or GRMZM2G062718 or GRMZM2G012863 or GRMZM2G409312 or GRMZM2G012863 or GRMZM2G022563 or GRMZM2G012863 or GRMZM2G124335 or GRMZM2G012863 or GRMZM2G445602 or GRMZM2G012863 or GRMZM2G164974 or GRMZM2G012863 or GRMZM2G149636 or GRMZM2G012863 or GRMZM2G003138 or GRMZM2G012863 or GRMZM2G063024 or GRMZM2G012863 or GRMZM2G380650 or GRMZM2G012863 or GRMZM2G167438 or GRMZM2G168956 or fae2 or GRMZM2G168956 or GRMZM2G111677 or GRMZM2G168956 or GRMZM5G854500 or GRMZM2G168956 or GRMZM2G151476 or GRMZM2G168956 or GRMZM2G152105 or GRMZM2G168956 or GRMZM2G104626 or GRMZM2G168956 or AC233893.1_FGP003 or GRMZM2G168956 or GRMZM2G036411 or GRMZM2G168956 or GRMZM2G060481 or GRMZM2G168956 or GRMZM2G393897 or GRMZM2G168956 or GRMZM2G108894 or GRMZM2G168956 or GRMZM2G072205 or GRMZM2G168956 or GRMZM2G135498 or GRMZM2G168956 or GRMZM2G168304 or GRMZM2G168956 or GRMZM2G160417 or GRMZM2G168956 or GRMZM2G156620 or GRMZM2G168956 or GRMZM2G477683 or GRMZM2G168956 or GRMZM2G007757 or GRMZM2G168956 or GRMZM2G569948 or GRMZM2G168956 or GRMZM5G894016 or GRMZM2G168956 or GRMZM2G003501 or GRMZM2G168956 or GRMZM2G062718 or GRMZM2G168956 or GRMZM2G409312 or GRMZM2G168956 or GRMZM2G022563 or GRMZM2G168956 or GRMZM2G124335 or GRMZM2G168956 or GRMZM2G445602 or GRMZM2G168956 or GRMZM2G164974 or GRMZM2G168956 or GRMZM2G149636 or GRMZM2G168956 or GRMZM2G003138 or GRMZM2G168956 or GRMZM2G063024 or GRMZM2G168956 or GRMZM2G380650 or GRMZM2G168956 or GRMZM2G167438 or fae2 or GRMZM2G111677 or fae2 or GRMZM5G854500 or fae2 or GRMZM2G151476 or fae2 or GRMZM2G152105 or fae2 or GRMZM2G104626 or fae2 or AC233893.1_FGP003 or fae2 or GRMZM2G036411 or fae2 or GRMZM2G060481 or fae2 or GRMZM2G393897 or fae2 or GRMZM2G108894 or fae2 or GRMZM2G072205 or fae2 or GRMZM2G135498 or fae2 or GRMZM2G168304 or fae2 or GRMZM2G160417 or fae2 or GRMZM2G156620 or fae2 or GRMZM2G477683 or fae2 or GRMZM2G007757 or fae2 or GRMZM2G569948 or fae2 or GRMZM5G894016 or fae2 or GRMZM2G003501 or fae2 or GRMZM2G062718 or fae2 or GRMZM2G409312 or fae2 or GRMZM2G022563 or fae2 or GRMZM2G124335 or fae2 or GRMZM2G445602 or fae2 or GRMZM2G164974 or fae2 or GRMZM2G149636 or fae2 or GRMZM2G003138 or fae2 or GRMZM2G063024 or fae2 or GRMZM2G380650 or fae2 or GRMZM2G167438 or GRMZM2G111677 or GRMZM5G854500 or GRMZM2G111677 or GRMZM2G151476 or GRMZM2G111677 or GRMZM2G152105 or GRMZM2G111677 or GRMZM2G104626 or GRMZM2G111677 or AC233893.1_FGP003 or GRMZM2G111677 or GRMZM2G036411 or GRMZM2G111677 or GRMZM2G060481 or GRMZM2G111677 or GRMZM2G393897 or GRMZM2G111677 or GRMZM2G108894 or GRMZM2G111677 or GRMZM2G072205 or GRMZM2G111677 or GRMZM2G135498 or GRMZM2G111677 or GRMZM2G168304 or GRMZM2G111677 or GRMZM2G160417 or GRMZM2G111677 or GRMZM2G156620 or GRMZM2G111677 or GRMZM2G477683 or GRMZM2G111677 or GRMZM2G007757 or GRMZM2G111677 or GRMZM2G569948 or GRMZM2G111677 or GRMZM5G894016 or GRMZM2G111677 or GRMZM2G003501 or GRMZM2G111677 or GRMZM2G062718 or GRMZM2G111677 or GRMZM2G409312 or GRMZM2G111677 or GRMZM2G022563 or GRMZM2G111677 or GRMZM2G124335 or GRMZM2G111677 or GRMZM2G445602 or GRMZM2G111677 or GRMZM2G164974 or GRMZM2G111677 or GRMZM2G149636 or GRMZM2G111677 or GRMZM2G003138 or GRMZM2G111677 or GRMZM2G063024 or GRMZM2G111677 or GRMZM2G380650 or GRMZM2G111677 or GRMZM2G167438 or GRMZM5G854500 or GRMZM2G151476 or GRMZM5G854500 or GRMZM2G152105 or GRMZM5G854500 or GRMZM2G104626 or GRMZM5G854500 or AC233893.1_FGP003 or GRMZM5G854500 or GRMZM2G036411 or GRMZM5G854500 or GRMZM2G060481 or GRMZM5G854500 or GRMZM2G393897 or GRMZM5G854500 or GRMZM2G108894 or GRMZM5G854500 or GRMZM2G072205 or GRMZM5G854500 or GRMZM2G135498 or GRMZM5G854500 or GRMZM2G168304 or GRMZM5G854500 or GRMZM2G160417 or GRMZM5G854500 or GRMZM2G156620 or GRMZM5G854500 or GRMZM2G477683 or GRMZM5G854500 or GRMZM2G007757 or GRMZM5G854500 or GRMZM2G569948 or GRMZM5G854500 or GRMZM5G894016 or GRMZM5G854500 or GRMZM2G003501 or GRMZM5G854500 or GRMZM2G062718 or GRMZM5G854500 or GRMZM2G409312 or GRMZM5G854500 or GRMZM2G022563 or GRMZM5G854500 or GRMZM2G124335 or GRMZM5G854500 or GRMZM2G445602 or GRMZM5G854500 or GRMZM2G164974 or GRMZM5G854500 or GRMZM2G149636 or GRMZM5G854500 or GRMZM2G003138 or GRMZM5G854500 or GRMZM2G063024 or GRMZM5G854500 or GRMZM2G380650 or GRMZM5G854500 or GRMZM2G167438 or GRMZM2G151476 or GRMZM2G152105 or GRMZM2G151476 or GRMZM2G104626 or GRMZM2G151476 or AC233893.1_FGP003 or GRMZM2G151476 or GRMZM2G036411 or GRMZM2G151476 or GRMZM2G060481 or GRMZM2G151476 or GRMZM2G393897 or GRMZM2G151476 or GRMZM2G108894 or GRMZM2G151476 or GRMZM2G072205 or GRMZM2G151476 or GRMZM2G135498 or GRMZM2G151476 or GRMZM2G168304 or GRMZM2G151476 or GRMZM2G160417 or GRMZM2G151476 or GRMZM2G156620 or GRMZM2G151476 or GRMZM2G477683 or GRMZM2G151476 or GRMZM2G007757 or GRMZM2G151476 or GRMZM2G569948 or GRMZM2G151476 or GRMZM5G894016 or GRMZM2G151476 or GRMZM2G003501 or GRMZM2G151476 or GRMZM2G062718 or GRMZM2G151476 or GRMZM2G409312 or GRMZM2G151476 or GRMZM2G022563 or GRMZM2G151476 or GRMZM2G124335 or GRMZM2G151476 or GRMZM2G445602 or GRMZM2G151476 or GRMZM2G164974 or GRMZM2G151476 or GRMZM2G149636 or GRMZM2G151476 or GRMZM2G003138 or GRMZM2G151476 or GRMZM2G063024 or GRMZM2G151476 or GRMZM2G380650 or GRMZM2G151476 or GRMZM2G167438 or GRMZM2G152105 or GRMZM2G104626 or GRMZM2G152105 or AC233893.1_FGP003 or GRMZM2G152105 or GRMZM2G036411 or GRMZM2G152105 or GRMZM2G060481 or GRMZM2G152105 or GRMZM2G393897 or GRMZM2G152105 or GRMZM2G108894 or GRMZM2G152105 or GRMZM2G072205 or GRMZM2G152105 or GRMZM2G135498 or GRMZM2G152105 or GRMZM2G168304 or GRMZM2G152105 or GRMZM2G160417 or GRMZM2G152105 or GRMZM2G156620 or GRMZM2G152105 or GRMZM2G477683 or GRMZM2G152105 or GRMZM2G007757 or GRMZM2G152105 or GRMZM2G569948 or GRMZM2G152105 or GRMZM5G894016 or GRMZM2G152105 or GRMZM2G003501 or GRMZM2G152105 or GRMZM2G062718 or GRMZM2G152105 or GRMZM2G409312 or GRMZM2G152105 or GRMZM2G022563 or GRMZM2G152105 or GRMZM2G124335 or GRMZM2G152105 or GRMZM2G445602 or GRMZM2G152105 or GRMZM2G164974 or GRMZM2G152105 or GRMZM2G149636 or GRMZM2G152105 or GRMZM2G003138 or GRMZM2G152105 or GRMZM2G063024 or GRMZM2G152105 or GRMZM2G380650 or GRMZM2G152105 or GRMZM2G167438 or GRMZM2G104626 or AC233893.1_FGP003 or GRMZM2G104626 or GRMZM2G036411 or GRMZM2G104626 or GRMZM2G060481 or GRMZM2G104626 or GRMZM2G393897 or GRMZM2G104626 or GRMZM2G108894 or GRMZM2G104626 or GRMZM2G072205 or GRMZM2G104626 or GRMZM2G135498 or GRMZM2G104626 or GRMZM2G168304 or GRMZM2G104626 or GRMZM2G160417 or GRMZM2G104626 or GRMZM2G156620 or GRMZM2G104626 or GRMZM2G477683 or GRMZM2G104626 or GRMZM2G007757 or GRMZM2G104626 or GRMZM2G569948 or GRMZM2G104626 or GRMZM5G894016 or GRMZM2G104626 or GRMZM2G003501 or GRMZM2G104626 or GRMZM2G062718 or GRMZM2G104626 or GRMZM2G409312 or GRMZM2G104626 or GRMZM2G022563 or GRMZM2G104626 or GRMZM2G124335 or GRMZM2G104626 or GRMZM2G445602 or GRMZM2G104626 or GRMZM2G164974 or GRMZM2G104626 or GRMZM2G149636 or GRMZM2G104626 or GRMZM2G003138 or GRMZM2G104626 or GRMZM2G063024 or GRMZM2G104626 or GRMZM2G380650 or GRMZM2G104626 or GRMZM2G167438 or AC233893.1_FGP003 or GRMZM2G036411 or AC233893.1_FGP003 or GRMZM2G060481 or AC233893.1_FGP003 or GRMZM2G393897 or AC233893.1_FGP003 or GRMZM2G108894 or AC233893.1_FGP003 or GRMZM2G072205 or AC233893.1_FGP003 or GRMZM2G135498 or AC233893.1_FGP003 or GRMZM2G168304 or AC233893.1_FGP003 or GRMZM2G160417 or AC233893.1_FGP003 or GRMZM2G156620 or AC233893.1_FGP003 or GRMZM2G477683 or AC233893.1_FGP003 or GRMZM2G007757 or AC233893.1_FGP003 or GRMZM2G569948 or AC233893.1_FGP003 or GRMZM5G894016 or AC233893.1_FGP003 or GRMZM2G003501 or AC233893.1_FGP003 or GRMZM2G062718 or AC233893.1_FGP003 or GRMZM2G409312 or AC233893.1_FGP003 or GRMZM2G022563 or AC233893.1_FGP003 or GRMZM2G124335 or AC233893.1_FGP003 or GRMZM2G445602 or AC233893.1_FGP003 or GRMZM2G164974 or AC233893.1_FGP003 or GRMZM2G149636 or AC233893.1_FGP003 or GRMZM2G003138 or AC233893.1_FGP003 or GRMZM2G063024 or AC233893.1_FGP003 or GRMZM2G380650 or AC233893.1_FGP003 or GRMZM2G167438 or GRMZM2G036411 or GRMZM2G060481 or GRMZM2G036411 or GRMZM2G393897 or GRMZM2G036411 or GRMZM2G108894 or GRMZM2G036411 or GRMZM2G072205 or GRMZM2G036411 or GRMZM2G135498 or GRMZM2G036411 or GRMZM2G168304 or GRMZM2G036411 or GRMZM2G160417 or GRMZM2G036411 or GRMZM2G156620 or GRMZM2G036411 or GRMZM2G477683 or GRMZM2G036411 or GRMZM2G007757 or GRMZM2G036411 or GRMZM2G569948 or GRMZM2G036411 or GRMZM5G894016 or GRMZM2G036411 or GRMZM2G003501 or GRMZM2G036411 or GRMZM2G062718 or GRMZM2G036411 or GRMZM2G409312 or GRMZM2G036411 or GRMZM2G022563 or GRMZM2G036411 or GRMZM2G124335 or GRMZM2G036411 or GRMZM2G445602 or GRMZM2G036411 or GRMZM2G164974 or GRMZM2G036411 or GRMZM2G149636 or GRMZM2G036411 or GRMZM2G003138 or GRMZM2G036411 or GRMZM2G063024 or GRMZM2G036411 or GRMZM2G380650 or GRMZM2G036411 or GRMZM2G167438 or GRMZM2G060481 or GRMZM2G393897 or GRMZM2G060481 or GRMZM2G108894 or GRMZM2G060481 or GRMZM2G072205 or GRMZM2G060481 or GRMZM2G135498 or GRMZM2G060481 or GRMZM2G168304 or GRMZM2G060481 or GRMZM2G160417 or GRMZM2G060481 or GRMZM2G156620 or GRMZM2G060481 or GRMZM2G477683 or GRMZM2G060481 or GRMZM2G007757 or GRMZM2G060481 or GRMZM2G569948 or GRMZM2G060481 or GRMZM5G894016 or GRMZM2G060481 or GRMZM2G003501 or GRMZM2G060481 or GRMZM2G062718 or GRMZM2G060481 or GRMZM2G409312 or GRMZM2G060481 or GRMZM2G022563 or GRMZM2G060481 or GRMZM2G124335 or GRMZM2G060481 or GRMZM2G445602 or GRMZM2G060481 or GRMZM2G164974 or GRMZM2G060481 or GRMZM2G149636 or GRMZM2G060481 or GRMZM2G003138 or GRMZM2G060481 or GRMZM2G063024 or GRMZM2G060481 or GRMZM2G380650 or GRMZM2G060481 or GRMZM2G167438 or GRMZM2G393897 or GRMZM2G108894 or GRMZM2G393897 or GRMZM2G072205 or GRMZM2G393897 or GRMZM2G135498 or GRMZM2G393897 or GRMZM2G168304 or GRMZM2G393897 or GRMZM2G160417 or GRMZM2G393897 or GRMZM2G156620 or GRMZM2G393897 or GRMZM2G477683 or GRMZM2G393897 or GRMZM2G007757 or GRMZM2G393897 or GRMZM2G569948 or GRMZM2G393897 or GRMZM5G894016 or GRMZM2G393897 or GRMZM2G003501 or GRMZM2G393897 or GRMZM2G062718 or GRMZM2G393897 or GRMZM2G409312 or GRMZM2G393897 or GRMZM2G022563 or GRMZM2G393897 or GRMZM2G124335 or GRMZM2G393897 or GRMZM2G445602 or GRMZM2G393897 or GRMZM2G164974 or GRMZM2G393897 or GRMZM2G149636 or GRMZM2G393897 or GRMZM2G003138 or GRMZM2G393897 or GRMZM2G063024 or GRMZM2G393897 or GRMZM2G380650 or GRMZM2G393897 or GRMZM2G167438 or GRMZM2G108894 or GRMZM2G072205 or GRMZM2G108894 or GRMZM2G135498 or GRMZM2G108894 or GRMZM2G168304 or GRMZM2G108894 or GRMZM2G160417 or GRMZM2G108894 or GRMZM2G156620 or GRMZM2G108894 or GRMZM2G477683 or GRMZM2G108894 or GRMZM2G007757 or GRMZM2G108894 or GRMZM2G569948 or GRMZM2G108894 or GRMZM5G894016 or GRMZM2G108894 or GRMZM2G003501 or GRMZM2G108894 or GRMZM2G062718 or GRMZM2G108894 or GRMZM2G409312 or GRMZM2G108894 or GRMZM2G022563 or GRMZM2G108894 or GRMZM2G124335 or GRMZM2G108894 or GRMZM2G445602 or GRMZM2G108894 or GRMZM2G164974 or GRMZM2G108894 or GRMZM2G149636 or GRMZM2G108894 or GRMZM2G003138 or GRMZM2G108894 or GRMZM2G063024 or GRMZM2G108894 or GRMZM2G380650 or GRMZM2G108894 or GRMZM2G167438 or GRMZM2G072205 or GRMZM2G135498 or GRMZM2G072205 or GRMZM2G168304 or GRMZM2G072205 or GRMZM2G160417 or GRMZM2G072205 or GRMZM2G156620 or GRMZM2G072205 or GRMZM2G477683 or GRMZM2G072205 or GRMZM2G007757 or GRMZM2G072205 or GRMZM2G569948 or GRMZM2G072205 or GRMZM5G894016 or GRMZM2G072205 or GRMZM2G003501 or GRMZM2G072205 or GRMZM2G062718 or GRMZM2G072205 or GRMZM2G409312 or GRMZM2G072205 or GRMZM2G022563 or GRMZM2G072205 or GRMZM2G124335 or GRMZM2G072205 or GRMZM2G445602 or GRMZM2G072205 or GRMZM2G164974 or GRMZM2G072205 or GRMZM2G149636 or GRMZM2G072205 or GRMZM2G003138 or GRMZM2G072205 or GRMZM2G063024 or GRMZM2G072205 or GRMZM2G380650 or GRMZM2G072205 or GRMZM2G167438 or GRMZM2G135498 or GRMZM2G168304 or GRMZM2G135498 or GRMZM2G160417 or GRMZM2G135498 or GRMZM2G156620 or GRMZM2G135498 or GRMZM2G477683 or GRMZM2G135498 or GRMZM2G007757 or GRMZM2G135498 or GRMZM2G569948 or GRMZM2G135498 or GRMZM5G894016 or GRMZM2G135498 or GRMZM2G003501 or GRMZM2G135498 or GRMZM2G062718 or GRMZM2G135498 or GRMZM2G409312 or GRMZM2G135498 or GRMZM2G022563 or GRMZM2G135498 or GRMZM2G124335 or GRMZM2G135498 or GRMZM2G445602 or GRMZM2G135498 or GRMZM2G164974 or GRMZM2G135498 or GRMZM2G149636 or GRMZM2G135498 or GRMZM2G003138 or GRMZM2G135498 or GRMZM2G063024 or GRMZM2G135498 or GRMZM2G380650 or GRMZM2G135498 or GRMZM2G167438 or GRMZM2G168304 or GRMZM2G160417 or GRMZM2G168304 or GRMZM2G156620 or GRMZM2G168304 or GRMZM2G477683 or GRMZM2G168304 or GRMZM2G007757 or GRMZM2G168304 or GRMZM2G569948 or GRMZM2G168304 or GRMZM5G894016 or GRMZM2G168304 or GRMZM2G003501 or GRMZM2G168304 or GRMZM2G062718 or GRMZM2G168304 or GRMZM2G409312 or GRMZM2G168304 or GRMZM2G022563 or GRMZM2G168304 or GRMZM2G124335 or GRMZM2G168304 or GRMZM2G445602 or GRMZM2G168304 or GRMZM2G164974 or GRMZM2G168304 or GRMZM2G149636 or GRMZM2G168304 or GRMZM2G003138 or GRMZM2G168304 or GRMZM2G063024 or GRMZM2G168304 or GRMZM2G380650 or GRMZM2G168304 or GRMZM2G167438 or GRMZM2G160417 or GRMZM2G156620 or GRMZM2G160417 or GRMZM2G477683 or GRMZM2G160417 or GRMZM2G007757 or GRMZM2G160417 or GRMZM2G569948 or GRMZM2G160417 or GRMZM5G894016 or GRMZM2G160417 or GRMZM2G003501 or GRMZM2G160417 or GRMZM2G062718 or GRMZM2G160417 or GRMZM2G409312 or GRMZM2G160417 or GRMZM2G022563 or GRMZM2G160417 or GRMZM2G124335 or GRMZM2G160417 or GRMZM2G445602 or GRMZM2G160417 or GRMZM2G164974 or GRMZM2G160417 or GRMZM2G149636 or GRMZM2G160417 or GRMZM2G003138 or GRMZM2G160417 or GRMZM2G063024 or GRMZM2G160417 or GRMZM2G380650 or GRMZM2G160417 or GRMZM2G167438 or GRMZM2G156620 or GRMZM2G477683 or GRMZM2G156620 or GRMZM2G007757 or GRMZM2G156620 or GRMZM2G569948 or GRMZM2G156620 or GRMZM5G894016 or GRMZM2G156620 or GRMZM2G003501 or GRMZM2G156620 or GRMZM2G062718 or GRMZM2G156620 or GRMZM2G409312 or GRMZM2G156620 or GRMZM2G022563 or GRMZM2G156620 or GRMZM2G124335 or GRMZM2G156620 or GRMZM2G445602 or GRMZM2G156620 or GRMZM2G164974 or GRMZM2G156620 or GRMZM2G149636 or GRMZM2G156620 or GRMZM2G003138 or GRMZM2G156620 or GRMZM2G063024 or GRMZM2G156620 or GRMZM2G380650 or GRMZM2G156620 or GRMZM2G167438 or GRMZM2G477683 or GRMZM2G007757 or GRMZM2G477683 or GRMZM2G569948 or GRMZM2G477683 or GRMZM5G894016 or GRMZM2G477683 or GRMZM2G003501 or GRMZM2G477683 or GRMZM2G062718 or GRMZM2G477683 or GRMZM2G409312 or GRMZM2G477683 or GRMZM2G022563 or GRMZM2G477683 or GRMZM2G124335 or GRMZM2G477683 or GRMZM2G445602 or GRMZM2G477683 or GRMZM2G164974 or GRMZM2G477683 or GRMZM2G149636 or GRMZM2G477683 or GRMZM2G003138 or GRMZM2G477683 or GRMZM2G063024 or GRMZM2G477683 or GRMZM2G380650 or GRMZM2G477683 or GRMZM2G167438 or GRMZM2G007757 or GRMZM2G569948 or GRMZM2G007757 or GRMZM5G894016 or GRMZM2G007757 or GRMZM2G003501 or GRMZM2G007757 or GRMZM2G062718 or GRMZM2G007757 or GRMZM2G409312 or GRMZM2G007757 or GRMZM2G022563 or GRMZM2G007757 or GRMZM2G124335 or GRMZM2G007757 or GRMZM2G445602 or GRMZM2G007757 or GRMZM2G164974 or GRMZM2G007757 or GRMZM2G149636 or GRMZM2G007757 or GRMZM2G003138 or GRMZM2G007757 or GRMZM2G063024 or GRMZM2G007757 or GRMZM2G380650 or GRMZM2G007757 or GRMZM2G167438 or GRMZM2G569948 or GRMZM5G894016 or GRMZM2G569948 or GRMZM2G003501 or GRMZM2G569948 or GRMZM2G062718 or GRMZM2G569948 or GRMZM2G409312 or GRMZM2G569948 or GRMZM2G022563 or GRMZM2G569948 or GRMZM2G124335 or GRMZM2G569948 or GRMZM2G445602 or GRMZM2G569948 or GRMZM2G164974 or GRMZM2G569948 or GRMZM2G149636 or GRMZM2G569948 or GRMZM2G003138 or GRMZM2G569948 or GRMZM2G063024 or GRMZM2G569948 or GRMZM2G380650 or GRMZM2G569948 or GRMZM2G167438 or GRMZM5G894016 or GRMZM2G003501 or GRMZM5G894016 or GRMZM2G062718 or GRMZM5G894016 or GRMZM2G409312 or GRMZM5G894016 or GRMZM2G022563 or GRMZM5G894016 or GRMZM2G124335 or GRMZM5G894016 or GRMZM2G445602 or GRMZM5G894016 or GRMZM2G164974 or GRMZM5G894016 or GRMZM2G149636 or GRMZM5G894016 or GRMZM2G003138 or GRMZM5G894016 or GRMZM2G063024 or GRMZM5G894016 or GRMZM2G380650 or GRMZM5G894016 or GRMZM2G167438 or GRMZM2G003501 or GRMZM2G062718 or GRMZM2G003501 or GRMZM2G409312 or GRMZM2G003501 or GRMZM2G022563 or GRMZM2G003501 or GRMZM2G124335 or GRMZM2G003501 or GRMZM2G445602 or GRMZM2G003501 or GRMZM2G164974 or GRMZM2G003501 or GRMZM2G149636 or GRMZM2G003501 or GRMZM2G003138 or GRMZM2G003501 or GRMZM2G063024 or GRMZM2G003501 or GRMZM2G380650 or GRMZM2G003501 or GRMZM2G167438 or GRMZM2G062718 or GRMZM2G409312 or GRMZM2G062718 or GRMZM2G022563 or GRMZM2G062718 or GRMZM2G124335 or GRMZM2G062718 or GRMZM2G445602 or GRMZM2G062718 or GRMZM2G164974 or GRMZM2G062718 or GRMZM2G149636 or GRMZM2G062718 or GRMZM2G003138 or GRMZM2G062718 or GRMZM2G063024 or GRMZM2G062718 or GRMZM2G380650 or GRMZM2G062718 or GRMZM2G167438 or GRMZM2G409312 or GRMZM2G022563 or GRMZM2G409312 or GRMZM2G124335 or GRMZM2G409312 or GRMZM2G445602 or GRMZM2G409312 or GRMZM2G164974 or GRMZM2G409312 or GRMZM2G149636 or GRMZM2G409312 or GRMZM2G003138 or GRMZM2G409312 or GRMZM2G063024 or GRMZM2G409312 or GRMZM2G380650 or GRMZM2G409312 or GRMZM2G167438 or GRMZM2G022563 or GRMZM2G124335 or GRMZM2G022563 or GRMZM2G445602 or GRMZM2G022563 or GRMZM2G164974 or GRMZM2G022563 or GRMZM2G149636 or GRMZM2G022563 or GRMZM2G003138 or GRMZM2G022563 or GRMZM2G063024 or GRMZM2G022563 or GRMZM2G380650 or GRMZM2G022563 or GRMZM2G167438 or GRMZM2G124335 or GRMZM2G445602 or GRMZM2G124335 or GRMZM2G164974 or GRMZM2G124335 or GRMZM2G149636 or GRMZM2G124335 or GRMZM2G003138 or GRMZM2G124335 or GRMZM2G063024 or GRMZM2G124335 or GRMZM2G380650 or GRMZM2G124335 or GRMZM2G167438 or GRMZM2G445602 or GRMZM2G164974 or GRMZM2G445602 or GRMZM2G149636 or GRMZM2G445602 or GRMZM2G003138 or GRMZM2G445602 or GRMZM2G063024 or GRMZM2G445602 or GRMZM2G380650 or GRMZM2G445602 or GRMZM2G167438 or GRMZM2G164974 or GRMZM2G149636 or GRMZM2G164974 or GRMZM2G003138 or GRMZM2G164974 or GRMZM2G063024 or GRMZM2G164974 or GRMZM2G380650 or GRMZM2G164974 or GRMZM2G167438 or GRMZM2G149636 or GRMZM2G003138 or GRMZM2G149636 or GRMZM2G063024 or GRMZM2G149636 or GRMZM2G380650 or GRMZM2G149636 or GRMZM2G167438 or GRMZM2G003138 or GRMZM2G063024 or GRMZM2G003138 or GRMZM2G380650 or GRMZM2G003138 or GRMZM2G167438 or GRMZM2G063024 or GRMZM2G380650 or GRMZM2G063024 or GRMZM2G167438 or GRMZM2G380650 or GRMZM2G167438